Lactobacillus salivarius UCC118 (Tjmoutinho/Lactobacillus): Terpenoid backbone biosynthesis
Organism: Ligilactobacillus salivarius UCC118
8 reactions and 8 genes.
The model file names no subsystems; reactions are grouped by the subsystem or pathway that their identifiers have in BiGG, VMH, KEGG or MetaCyc, so a group may be only a fragment of its pathway.

1. ATP:(R)-mevalonate 5-phosphotransferase, EC 2.7.1.36
   ATP + Mevalonic acid <=> ADP + H+ + 5-phosphomevalonate  (cytosol)
   Genes: 362948_._14_._peg_._765 or 362948_._14_._peg_._1544

2. ATP:(R)-5-phosphomevalonate phosphotransferase, EC 2.7.4.2
   ATP + H+ + 5-phosphomevalonate <=> ADP + 5-diphosphomevalonate  (cytosol)
   Genes: 362948_._14_._peg_._763

3. ATP:(R)-5-diphosphomevalonate carboxy-lyase (adding ATP; isopentenyl-diphosphate-forming), EC 4.1.1.33
   ATP + 5-diphosphomevalonate => ADP + Phosphate + CO2 + Isopentenyldiphosphate  (cytosol)
   Genes: 362948_._14_._peg_._764

4. Isopentenyl-diphosphate delta3-delta2-isomerase, EC 5.3.3.2
   Isopentenyldiphosphate <=> DMAPP  (cytosol)
   Genes: 362948_._14_._peg_._762

5. Dimethylallyl-diphosphate:isopentenyl-diphosphate, EC 2.5.1.1
   Isopentenyldiphosphate + DMAPP => PPi + H+ + Geranyldiphosphate  (cytosol)
   Genes: 362948_._14_._peg_._614

6. Geranyl-diphosphate:isopentenyl-diphosphate geranyltrans-transferase, EC 2.5.1.10
   Isopentenyldiphosphate + Geranyldiphosphate => PPi + H+ + Farnesyldiphosphate  (cytosol)
   Genes: 362948_._14_._peg_._614 or 362948_._14_._peg_._614

7. Undecaprenyl diphosphate synthase, EC 2.5.1.31
   8 Isopentenyldiphosphate + Farnesyldiphosphate <=> 8 PPi + 8 H+ + Bactoprenyl diphosphate  (cytosol)
   Genes: 362948_._14_._peg_._642

8. (R)-Mevalonate:NAD+ oxidoreductase (CoA-acetylating), EC 1.1.1.88
   2 NAD + CoA + Mevalonic acid <=> 2 NADH + 2 H+ + HMG-CoA  (cytosol)
   Genes: 362948_._14_._peg_._308